blankName (SysBioChalmers/Yarrowia_Multifactor): Phenylalanine, tyrosine and tryptophan biosynthesis
Organism: Yarrowia lipolytica CLIB122
38 reactions and 18 genes.

reaction | equation | compartment | EC | gene rule | PMID
1065_EXP_1: tyrosine transaminase | L-glutamate [peroxisome] + 3-(4-hydroxyphenyl)pyruvate [peroxisome] + 0.0197297 prot_Q6CFZ7 [cytoplasm] -> 2-oxoglutarate [peroxisome] + L-tyrosine [peroxisome] | several | - | YALI0B02178g | -
1065_EXP_2: tyrosine transaminase | L-glutamate [peroxisome] + 3-(4-hydroxyphenyl)pyruvate [peroxisome] + 0.0195763 prot_Q6BZZ9 [cytoplasm] -> 2-oxoglutarate [peroxisome] + L-tyrosine [peroxisome] | several | - | YALI0F29337g | -
20_EXP_1: 2-deoxy-D-arabino-heptulosonate 7-phosphate synthetase | H2O [mitochondrion] + D-erythrose 4-phosphate [mitochondrion] + phosphoenolpyruvate [mitochondrion] + 0.0898566 prot_Q6CDZ3 [cytoplasm] -> 7-phospho-2-dehydro-3-deoxy-D-arabino-heptonic acid [mitochondrion] + phosphate [mitochondrion] | several | - | YALI0B20020g | - Closed in the default model.
20_EXP_2: 2-deoxy-D-arabino-heptulosonate 7-phosphate synthetase | H2O [mitochondrion] + D-erythrose 4-phosphate [mitochondrion] + phosphoenolpyruvate [mitochondrion] + 0.0875159 prot_Q6CCS4 [cytoplasm] -> 7-phospho-2-dehydro-3-deoxy-D-arabino-heptonic acid [mitochondrion] + phosphate [mitochondrion] | several | - | YALI0C06952g | - Closed in the default model.
42_EXP_1: 3-deoxy-D-arabino-heptulosonate 7-phosphate synthetase | D-erythrose 4-phosphate + phosphoenolpyruvate + H2O + 0.0898566 prot_Q6CDZ3 -> 7-phospho-2-dehydro-3-deoxy-D-arabino-heptonic acid + phosphate | cytoplasm | - | YALI0B20020g | -
40: 3-dehydroquinate synthase | 7-phospho-2-dehydro-3-deoxy-D-arabino-heptonic acid + 2.00159 prot_Q6C1X5 -> phosphate + 3-dehydroquinate | cytoplasm | - | YALI0F12639g | -
39: 3-dehydroquinate dehydratase | 3-dehydroquinate + 0.150058 prot_Q6C1X5 -> H2O + 3-dehydroshikimate | cytoplasm | - | YALI0F12639g | -
996: shikimate dehydrogenase | H+_p+1 + NADPH + 3-dehydroshikimate + 0.141392 prot_Q6C1X5 -> NADP(+) + shikimate | cytoplasm | - | YALI0F12639g | -
939: prephenate dehydrogenase (NADP) | prephenate + NADP(+) + 0.45308 prot_Q6C1B7 -> NADPH + carbon dioxide + 3-(4-hydroxyphenyl)pyruvate | cytoplasm | - | YALI0F17644g | -
1063: tyrosine transaminase | L-glutamate + 3-(4-hydroxyphenyl)pyruvate + 0.0739788 prot_Q6C551 -> 2-oxoglutarate + L-tyrosine | cytoplasm | - | YALI0E20977g | -
1063_REV: tyrosine transaminase (reversible) | 2-oxoglutarate + L-tyrosine + 0.0269715 prot_Q6C551 -> L-glutamate + 3-(4-hydroxyphenyl)pyruvate | cytoplasm | - | YALI0E20977g | -
851_REV: phenylalanine transaminase (reversible) | L-glutamate + keto-phenylpyruvate + 0.0739788 prot_Q6C551 -> 2-oxoglutarate + L-phenylalanine | cytoplasm | - | YALI0E20977g | -
851: phenylalanine transaminase | 2-oxoglutarate + L-phenylalanine + 0.0129463 prot_Q6C551 -> L-glutamate + keto-phenylpyruvate | cytoplasm | - | YALI0E20977g | -
2117_REV_EXP_1: phenylalanine transaminase (reversible) | L-alanine + keto-phenylpyruvate + 1.17166 prot_Q6CCZ6 -> pyruvate + L-phenylalanine | cytoplasm | - | YALI0C05258g | -
2117_EXP_1: phenylalanine transaminase | pyruvate + L-phenylalanine + 2.26188 prot_Q6CCZ6 -> L-alanine + keto-phenylpyruvate | cytoplasm | - | YALI0C05258g | -
2117_REV_EXP_2: phenylalanine transaminase (reversible) | L-alanine + keto-phenylpyruvate + 0.661087 prot_Q6C551 -> pyruvate + L-phenylalanine | cytoplasm | - | YALI0E20977g | -
2117_EXP_2: phenylalanine transaminase | pyruvate + L-phenylalanine + 0.0129463 prot_Q6C551 -> L-alanine + keto-phenylpyruvate | cytoplasm | - | YALI0E20977g | -
2119_EXP_1: tyrosine transaminase | L-alanine + 3-(4-hydroxyphenyl)pyruvate + 3.32881 prot_Q6CCZ6 -> pyruvate + L-tyrosine | cytoplasm | - | YALI0C05258g | -
2119_REV_EXP_1: tyrosine transaminase (reversible) | pyruvate + L-tyrosine + 3.40552 prot_Q6CCZ6 -> L-alanine + 3-(4-hydroxyphenyl)pyruvate | cytoplasm | - | YALI0C05258g | -
2119_EXP_2: tyrosine transaminase | L-alanine + 3-(4-hydroxyphenyl)pyruvate + 0.661087 prot_Q6C551 -> pyruvate + L-tyrosine | cytoplasm | - | YALI0E20977g | -
2119_REV_EXP_2: tyrosine transaminase (reversible) | pyruvate + L-tyrosine + 0.0269715 prot_Q6C551 -> L-alanine + 3-(4-hydroxyphenyl)pyruvate | cytoplasm | - | YALI0E20977g | -
yli0035: 4-hydroxyphenylpyruvate dioxygenase | oxygen + 3-(4-hydroxyphenyl)pyruvate + 0.109647 prot_Q6CI68 -> homogentisate + carbon dioxide | cytoplasm | - | YALI0A01111g | -
yli0036: homogentisate 1,2-dioxygenase | oxygen + homogentisate + 0.294312 prot_Q6CDR5 -> H+_p+1 + 4-maleyl-acetoacetate | cytoplasm | - | YALI0B21846g | -
566: indole-3-glycerol-phosphate synthase | H+_p+1 + 1-(2-carboxyphenylamino)-1-deoxy-D-ribulose 5-phosphate + 0.969452 prot_Q6C9H7 -> H2O + 1-C-(indol-3-yl)glycerol 3-phosphate + carbon dioxide | cytoplasm | - | YALI0D11110g | -
1055: tryptophan synthase (indoleglycerol phosphate) | L-serine + 1-C-(indol-3-yl)glycerol 3-phosphate + 0.426928 prot_Q6C0G7 -> H2O + glyceraldehyde 3-phosphate + L-tryptophan | cytoplasm | - | YALI0F24893g | -
2118: tryptophan transaminase | L-tryptophan + keto-phenylpyruvate + 0.852332 prot_Q6CCZ6 -> L-phenylalanine + indole-3-pyruvate | cytoplasm | - | YALI0C05258g | -
938: prephenate dehydratase | H+_p+1 + prephenate + 0.00460202 prot_Q6CEA0 -> H2O + carbon dioxide + keto-phenylpyruvate | cytoplasm | - | YALI0B17336g | -
yli0037: maleylacetoacetate isomerase | 4-maleyl-acetoacetate + 0.833323 prot_standard -> 4-fumaryl-acetoacetate | cytoplasm | - | - | -
yli0037_REV: maleylacetoacetate isomerase (reversible) | 4-fumaryl-acetoacetate + 0.833323 prot_standard -> 4-maleyl-acetoacetate | cytoplasm | - | - | -
yli0038: fumarylacetoacetase | 4-fumaryl-acetoacetate + H2O + 0.833323 prot_standard -> H+_p+1 + acetoacetate + fumarate | cytoplasm | - | - | -
997: shikimate kinase | ATP + shikimate + 0.775301 prot_Q6C1X5 -> H+_p+1 + 3-phosphoshikimic acid + ADP | cytoplasm | - | YALI0F12639g | -
65: 3-phosphoshikimate 1-carboxyvinyltransferase | phosphoenolpyruvate + 3-phosphoshikimic acid + 1.18962 prot_Q6C1X5 -> 5-O-(1-carboxyvinyl)-3-phosphoshikimic acid + phosphate | cytoplasm | - | YALI0F12639g | -
279: chorismate synthase | 5-O-(1-carboxyvinyl)-3-phosphoshikimic acid + 0.955945 prot_Q6C8Q1 -> chorismate + phosphate | cytoplasm | - | YALI0D17930g | -
203: anthranilate synthase | chorismate + L-glutamine + 0.0408551 prot_Q6C5V8 + 0.0380157 prot_Q6C9H7 -> H+_p+1 + anthranilate + pyruvate + L-glutamate | cytoplasm | - | YALI0E14751g and YALI0D11110g | -
202: anthranilate phosphoribosyltransferase | PRPP + anthranilate + 0.106867 prot_Q6C7L2 -> diphosphate + N-(5-phospho-beta-D-ribosyl)anthranilate | cytoplasm | - | YALI0D27170g | -
913: phosphoribosylanthranilate isomerase | N-(5-phospho-beta-D-ribosyl)anthranilate + 0.17601 prot_F2Z5Z5 -> 1-(2-carboxyphenylamino)-1-deoxy-D-ribulose 5-phosphate | cytoplasm | - | YALI0B07667g | -
278: chorismate mutase | chorismate + 0.0220875 prot_Q6C5J7 -> prephenate | cytoplasm | - | YALI0E17479g | -
42_EXP_2: 3-deoxy-D-arabino-heptulosonate 7-phosphate synthetase | D-erythrose 4-phosphate + phosphoenolpyruvate + H2O + 0.0875159 prot_Q6CCS4 -> 7-phospho-2-dehydro-3-deoxy-D-arabino-heptonic acid + phosphate | cytoplasm | - | YALI0C06952g | -